seed:Phosphate metabolism in Escherichia coli K-12
Subsystem of Escherichia coli str. K-12 substr. MG1655 merged with RP_model_1_1 (brsynth/rptools), a genome-scale metabolic model of Escherichia coli K-12. It holds 3 reactions and 7 genes.
The model file names no subsystems; reactions are grouped by the subsystem or pathway that their identifiers have in BiGG, VMH, KEGG or MetaCyc, so a group may be only a fragment of its pathway.

- guanosine 3'-diphosphate 5'-triphosphate + H2O -> H(+) + guanosine 3',5'-bis(diphosphate) + phosphate in the cytoplasm. R4E465480 (EC 3.6.1.11, 3.6.1.40), encoded by GPPA_ECOLI.
- NADPH + NAD(+) -> NADH + NADP(+) in the cytoplasm. R6922C0AF (EC 1.6.1.1, 1.6.1.2, 1.6.1.3), encoded by (PNTA_ECOLI and PNTB_ECOLI) or STHA_ECOLI.
- diphosphate + H2O -> H(+) + 2 phosphate in the cytoplasm. RE97914BB (EC 3.6.1.1), encoded by IPYR_ECOLI or PPX_ECOLI or SURE_ECOLI.

Genes: GPPA_ECOLI, PNTA_ECOLI, PNTB_ECOLI, STHA_ECOLI, IPYR_ECOLI, PPX_ECOLI, SURE_ECOLI